A KEGG organism pathway
Organism: Bacillus toyonensis (Prokaryotes > Bacteria > Bacilli > Bacillus) (part 2 of 8)
The steps and any description are KEGG's general ones. This genome's genes are matched to them by orthology.

Reaction sequence 8:
(4) D-Fructose 1,6-bisphosphate <=> Glycerone phosphate + D-Glyceraldehyde 3-phosphate (R01068, EC 4.1.2.13). Catalysed by fructose-bisphosphate aldolase, class II: Btoyo_2537.
(5) Glycerone phosphate <=> D-Glyceraldehyde 3-phosphate. D-Glyceraldehyde 3-phosphate <=> Glycerone phosphate (R01015, EC 5.3.1.1). Catalysed by triosephosphate isomerase (TIM): Btoyo_2338.
(6) D-Glyceraldehyde 3-phosphate <=> 3-Phospho-D-glyceroyl phosphate. D-Glyceraldehyde 3-phosphate + Orthophosphate + NAD+ <=> 3-Phospho-D-glyceroyl phosphate + NADH + H+ (R01061, EC 1.2.1.12, 1.2.1.59). Catalysed by glyceraldehyde 3-phosphate dehydrogenase (phosphorylating): Btoyo_2340; glyceraldehyde-3-phosphate dehydrogenase (NAD(P)+) (phosphorylating): Btoyo_1820. Alternatively: D-Glyceraldehyde 3-phosphate + Orthophosphate + NADP+ <=> 3-Phospho-D-glyceroyl phosphate + NADPH + H+ (R01063, EC 1.2.1.59). Catalysed by glyceraldehyde-3-phosphate dehydrogenase (NAD(P)+) (phosphorylating): Btoyo_1820.
(7) 3-Phospho-D-glyceroyl phosphate <=> 3-Phospho-D-glycerate. ATP + 3-Phospho-D-glycerate <=> ADP + 3-Phospho-D-glyceroyl phosphate (R01512, EC 2.7.2.3). Catalysed by phosphoglycerate kinase: Btoyo_2339.
(8) 3-Phospho-D-glycerate <=> 2-Phospho-D-glycerate. 2-Phospho-D-glycerate <=> 3-Phospho-D-glycerate (R01518, EC 5.4.2.11, 5.4.2.12). Catalysed by 2,3-bisphosphoglycerate-dependent phosphoglycerate mutase: Btoyo_0980, Btoyo_2213, Btoyo_4324, Btoyo_4631; 2,3-bisphosphoglycerate-independent phosphoglycerate mutase: Btoyo_2337.
(9) 2-Phospho-D-glycerate <=> Phosphoenolpyruvate. 2-Phospho-D-glycerate <=> Phosphoenolpyruvate + H2O (R00658, EC 4.2.1.11). Catalysed by enolase 1/2/3: Btoyo_2336.
(10) Phosphoenolpyruvate <=> Pyruvate. ATP + Pyruvate <=> ADP + Phosphoenolpyruvate (R00200, EC 2.7.1.40). Catalysed by pyruvate kinase: Btoyo_0552, Btoyo_1835.

Reaction sequence 9:
(1) 5-Phospho-alpha-D-ribose 1-diphosphate <=> 1-(5-Phospho-D-ribosyl)-ATP. 1-(5-Phospho-D-ribosyl)-ATP + Diphosphate <=> ATP + 5-Phospho-alpha-D-ribose 1-diphosphate (R01071, EC 2.4.2.17). Catalysed by ATP phosphoribosyltransferase: Btoyo_4047; ATP phosphoribosyltransferase regulatory subunit: Btoyo_4046.
(2) 1-(5-Phospho-D-ribosyl)-ATP <=> Phosphoribosyl-AMP. 1-(5-Phospho-D-ribosyl)-ATP + H2O <=> Phosphoribosyl-AMP + Diphosphate (R04035, EC 3.6.1.31). Catalysed by phosphoribosyl-ATP pyrophosphohydrolase: Btoyo_4054.
(3) Phosphoribosyl-AMP <=> 5-(5-Phospho-D-ribosylaminoformimino)-1-(5-phosphoribosyl)-imidazole-4-carboxamide. Phosphoribosyl-AMP + H2O <=> 5-(5-Phospho-D-ribosylaminoformimino)-1-(5-phosphoribosyl)-imidazole-4-carboxamide (R04037, EC 3.5.4.19). Catalysed by phosphoribosyl-AMP cyclohydrolase: Btoyo_4053.
(4) 5-(5-Phospho-D-ribosylaminoformimino)-1-(5-phosphoribosyl)-imidazole-4-carboxamide <=> N-(5'-Phospho-D-1'-ribulosylformimino)-5-amino-1-(5''-phospho-D-ribosyl)-4-imidazolecarboxamide (R04640, EC 5.3.1.16). Catalysed by phosphoribosylformimino-5-aminoimidazole carboxamide ribotide isomerase: Btoyo_4051.
(5) N-(5'-Phospho-D-1'-ribulosylformimino)-5-amino-1-(5''-phospho-D-ribosyl)-4-imidazolecarboxamide <=> D-erythro-1-(Imidazol-4-yl)glycerol 3-phosphate. N-(5'-Phospho-D-1'-ribulosylformimino)-5-amino-1-(5''-phospho-D-ribosyl)-4-imidazolecarboxamide + L-Glutamine <=> D-erythro-1-(Imidazol-4-yl)glycerol 3-phosphate + 1-(5'-Phosphoribosyl)-5-amino-4-imidazolecarboxamide + L-Glutamate (R04558, EC 4.3.2.10). Catalysed by imidazole glycerol-phosphate synthase subunit HisF: Btoyo_4052; imidazole glycerol-phosphate synthase subunit HisH: Btoyo_4050.
(6) D-erythro-1-(Imidazol-4-yl)glycerol 3-phosphate <=> 3-(Imidazol-4-yl)-2-oxopropyl phosphate. D-erythro-1-(Imidazol-4-yl)glycerol 3-phosphate <=> 3-(Imidazol-4-yl)-2-oxopropyl phosphate + H2O (R03457, EC 4.2.1.19). Catalysed by imidazoleglycerol-phosphate dehydratase: Btoyo_4049.
(7) 3-(Imidazol-4-yl)-2-oxopropyl phosphate <=> L-Histidinol phosphate. L-Histidinol phosphate + 2-Oxoglutarate <=> 3-(Imidazol-4-yl)-2-oxopropyl phosphate + L-Glutamate (R03243, EC 2.6.1.9). Catalysed by histidinol-phosphate aminotransferase: Btoyo_0237, Btoyo_4155.
(8) L-Histidinol phosphate <=> L-Histidinol. L-Histidinol phosphate + H2O <=> L-Histidinol + Orthophosphate (R03013, EC 3.1.3.15). Catalysed by histidinol-phosphatase (PHP family): Btoyo_4055.
(9) L-Histidinol <=> L-Histidinal. L-Histidinol + NAD+ <=> L-Histidinal + NADH + H+ (R03012, EC 1.1.1.23). Catalysed by histidinol dehydrogenase: Btoyo_4048.
(10) L-Histidinal <=> L-Histidine. L-Histidinal + H2O + NAD+ <=> L-Histidine + NADH + H+ (R01163, EC 1.1.1.23). Catalysed by histidinol dehydrogenase: Btoyo_4048.

Reaction sequence 10:
(1) L-Aspartate <=> 4-Phospho-L-aspartate. ATP + L-Aspartate <=> ADP + 4-Phospho-L-aspartate (R00480, EC 2.7.2.4). Catalysed by aspartate kinase: Btoyo_1035, Btoyo_4380.
(2) 4-Phospho-L-aspartate <=> L-Aspartate 4-semialdehyde. L-Aspartate 4-semialdehyde + Orthophosphate + NADP+ <=> 4-Phospho-L-aspartate + NADPH + H+ (R02291, EC 1.2.1.11). Catalysed by aspartate-semialdehyde dehydrogenase: Btoyo_1036.
(3) L-Aspartate 4-semialdehyde <=> (2S,4S)-4-Hydroxy-2,3,4,5-tetrahydrodipicolinate. L-Aspartate 4-semialdehyde + Pyruvate <=> (2S,4S)-4-Hydroxy-2,3,4,5-tetrahydrodipicolinate + H2O (R10147, EC 4.3.3.7). Catalysed by 4-hydroxy-tetrahydrodipicolinate synthase: Btoyo_0117, Btoyo_1034.
(4) (2S,4S)-4-Hydroxy-2,3,4,5-tetrahydrodipicolinate <=> 2,3,4,5-Tetrahydrodipicolinate. 2,3,4,5-Tetrahydrodipicolinate + NAD+ + H2O <=> (2S,4S)-4-Hydroxy-2,3,4,5-tetrahydrodipicolinate + NADH + H+ (R04198, EC 1.17.1.8). Catalysed by 4-hydroxy-tetrahydrodipicolinate reductase: Btoyo_4170. Alternatively: 2,3,4,5-Tetrahydrodipicolinate + NADP+ + H2O <=> (2S,4S)-4-Hydroxy-2,3,4,5-tetrahydrodipicolinate + NADPH + H+ (R04199, EC 1.17.1.8). Catalysed by 4-hydroxy-tetrahydrodipicolinate reductase: Btoyo_4170.
(5) 2,3,4,5-Tetrahydrodipicolinate <=> N-Acetyl-L-2-amino-6-oxopimelate. 2,3,4,5-Tetrahydrodipicolinate + Acetyl-CoA + H2O <=> N-Acetyl-L-2-amino-6-oxopimelate + CoA (R04364, EC 2.3.1.89). Catalysed by tetrahydrodipicolinate N-acetyltransferase: Btoyo_1225.
(6) N-Acetyl-L-2-amino-6-oxopimelate <=> N6-Acetyl-LL-2,6-diaminoheptanedioate. N6-Acetyl-LL-2,6-diaminoheptanedioate + 2-Oxoglutarate <=> N-Acetyl-L-2-amino-6-oxopimelate + L-Glutamate (R04467, EC 2.6.1.-). Catalysed by aminotransferase: Btoyo_1252.
(7) N6-Acetyl-LL-2,6-diaminoheptanedioate <=> LL-2,6-Diaminoheptanedioate. N6-Acetyl-LL-2,6-diaminoheptanedioate + H2O <=> Acetate + LL-2,6-Diaminoheptanedioate (R02733, EC 3.5.1.47). Catalysed by N-acetyldiaminopimelate deacetylase: Btoyo_1224.
(8) LL-2,6-Diaminoheptanedioate <=> meso-2,6-Diaminoheptanedioate (R02735, EC 5.1.1.7). Catalysed by diaminopimelate epimerase: Btoyo_2180.
(9) meso-2,6-Diaminoheptanedioate <=> L-Lysine. meso-2,6-Diaminoheptanedioate <=> L-Lysine + CO2 (R00451, EC 4.1.1.20). Catalysed by diaminopimelate decarboxylase: Btoyo_4061.

Reaction sequence 11 (genes listed for only part of it):
(1) L-Aspartate <=> 4-Phospho-L-aspartate. Reaction R00480 (Btoyo_1035, Btoyo_4380), as in step 1 of reaction sequence 10.
(2) 4-Phospho-L-aspartate <=> L-Aspartate 4-semialdehyde. Reaction R02291 (Btoyo_1036), as in step 2 of reaction sequence 10.
(3) L-Aspartate 4-semialdehyde <=> L-Homoserine. L-Homoserine + NAD+ <=> L-Aspartate 4-semialdehyde + NADH + H+ (R01773, EC 1.1.1.3). Catalysed by homoserine dehydrogenase: Btoyo_2600, Btoyo_4539. Alternatively: L-Homoserine + NADP+ <=> L-Aspartate 4-semialdehyde + NADPH + H+ (R01775, EC 1.1.1.3). Catalysed by homoserine dehydrogenase: Btoyo_2600, Btoyo_4539.
(4) L-Homoserine <=> O-Succinyl-L-homoserine. Succinyl-CoA + L-Homoserine <=> CoA + O-Succinyl-L-homoserine (R01777, EC 2.3.1.46). Catalysed by homoserine O-acetyltransferase/O-succinyltransferase: Btoyo_1971; homoserine O-succinyltransferase/O-acetyltransferase: Btoyo_2601.
(5) O-Succinyl-L-homoserine <=> L-Cystathionine. O-Succinyl-L-homoserine + L-Cysteine <=> L-Cystathionine + Succinate (R03260, EC 2.5.1.48). Catalysed by cystathionine gamma-synthase: Btoyo_1499.
(6) From the product of step 3: L-Homoserine <=> O-Phospho-L-homoserine. ATP + L-Homoserine <=> ADP + O-Phospho-L-homoserine (R01771, EC 2.7.1.39). Catalysed by homoserine kinase: Btoyo_4541.
(7) O-Phospho-L-homoserine <=> L-Cystathionine. Reaction R13363. No gene is listed for this step.
(8) L-Cystathionine <=> L-Homocysteine. L-Cystathionine + H2O <=> L-Homocysteine + Ammonia + Pyruvate (R01286, EC 4.4.1.13). Catalysed by cysteine-S-conjugate beta-lyase: Btoyo_1500; cysteine-S-conjugate beta-lyase: Btoyo_2152.
(9) L-Homocysteine <=> L-Methionine. 5-Methyltetrahydrofolate + L-Homocysteine <=> Tetrahydrofolate + L-Methionine (R00946, EC 2.1.1.13). Catalysed by 5-methyltetrahydrofolate--homocysteine methyltransferase: Btoyo_1497; methionine synthase / methylenetetrahydrofolate reductase (NADH): Btoyo_1498. Alternatively: 5-Methyltetrahydropteroyltri-L-glutamate + L-Homocysteine <=> Tetrahydropteroyltri-L-glutamate + L-Methionine (R04405, EC 2.1.1.14). Catalysed by 5-methyltetrahydropteroyltriglutamate--homocysteine methyltransferase: Btoyo_1246.

Reaction sequence 12:
(1) Malonyl-[acyl-carrier protein] <=> Malonyl-[acp] methyl ester. S-Adenosyl-L-methionine + Malonyl-[acyl-carrier protein] <=> S-Adenosyl-L-homocysteine + Malonyl-[acp] methyl ester (R09543, EC 2.1.1.197). Catalysed by malonyl-CoA O-methyltransferase: Btoyo_1360.
(2) Malonyl-[acp] methyl ester <=> 3-Ketoglutaryl-[acp] methyl ester. Malonyl-[acp] methyl ester + Malonyl-[acyl-carrier protein] <=> 3-Ketoglutaryl-[acp] methyl ester + CO2 + Acyl-carrier protein (R10115, EC 2.3.1.179). Catalysed by 3-oxoacyl-[acyl-carrier-protein] synthase II: Btoyo_3815.
(3) 3-Ketoglutaryl-[acp] methyl ester <=> 3-Hydroxyglutaryl-[acp] methyl ester. 3-Ketoglutaryl-[acp] methyl ester + NADPH + H+ <=> 3-Hydroxyglutaryl-[acp] methyl ester + NADP+ (R10116, EC 1.1.1.100). Catalysed by 3-oxoacyl-[acyl-carrier protein] reductase: Btoyo_0456, Btoyo_0556, Btoyo_0768, Btoyo_1022, Btoyo_1088, Btoyo_1860, Btoyo_2876, Btoyo_4405.
(4) 3-Hydroxyglutaryl-[acp] methyl ester <=> Enoylglutaryl-[acp] methyl ester. 3-Hydroxyglutaryl-[acp] methyl ester <=> Enoylglutaryl-[acp] methyl ester + H2O (R10117, EC 4.2.1.59). Catalysed by 3-hydroxyacyl-[acyl-carrier-protein] dehydratase: Btoyo_0185, Btoyo_2483.
(5) Enoylglutaryl-[acp] methyl ester <=> Glutaryl-[acp] methyl ester. Enoylglutaryl-[acp] methyl ester + NADPH + H+ <=> Glutaryl-[acp] methyl ester + NADP+ (R10118, EC 1.3.1.10). Catalysed by enoyl-[acyl-carrier protein] reductase I: Btoyo_3856.
(6) Glutaryl-[acp] methyl ester <=> 3-Ketopimeloyl-[acp] methyl ester. Glutaryl-[acp] methyl ester + Malonyl-[acyl-carrier protein] <=> 3-Ketopimeloyl-[acp] methyl ester + CO2 + Acyl-carrier protein (R10119, EC 2.3.1.179). Catalysed by 3-oxoacyl-[acyl-carrier-protein] synthase II: Btoyo_3815.
(7) 3-Ketopimeloyl-[acp] methyl ester <=> 3-Hydroxypimeloyl-[acp] methyl ester. 3-Ketopimeloyl-[acp] methyl ester + NADPH + H+ <=> 3-Hydroxypimeloyl-[acp] methyl ester + NADP+ (R10120, EC 1.1.1.100). Catalysed by 3-oxoacyl-[acyl-carrier protein] reductase: Btoyo_0456, Btoyo_0556, Btoyo_0768, Btoyo_1022, Btoyo_1088, Btoyo_1860, Btoyo_2876, Btoyo_4405.
(8) 3-Hydroxypimeloyl-[acp] methyl ester <=> Enoylpimeloyl-[acp] methyl ester. 3-Hydroxypimeloyl-[acp] methyl ester <=> Enoylpimeloyl-[acp] methyl ester + H2O (R10121, EC 4.2.1.59). Catalysed by 3-hydroxyacyl-[acyl-carrier-protein] dehydratase: Btoyo_0185, Btoyo_2483.
(9) Enoylpimeloyl-[acp] methyl ester <=> Pimeloyl-[acyl-carrier protein] methyl ester. Enoylpimeloyl-[acp] methyl ester + NADPH + H+ <=> Pimeloyl-[acyl-carrier protein] methyl ester + NADP+ (R10122, EC 1.3.1.10). Catalysed by enoyl-[acyl-carrier protein] reductase I: Btoyo_3856.
(10) Pimeloyl-[acyl-carrier protein] methyl ester <=> Pimeloyl-[acyl-carrier protein]. Pimeloyl-[acyl-carrier protein] methyl ester + H2O <=> Pimeloyl-[acyl-carrier protein] + Methanol (R09725, EC 3.1.1.85). Catalysed by pimeloyl-[acyl-carrier protein] methyl ester esterase: Btoyo_1361.

Reaction sequence 13:
(1) GTP <=> 2,5-Diamino-6-(5-phospho-D-ribosylamino)pyrimidin-4(3H)-one. GTP + 4 H2O <=> Formate + 2,5-Diamino-6-(5-phospho-D-ribosylamino)pyrimidin-4(3H)-one + 2 Orthophosphate (R00425, EC 3.5.4.25). Catalysed by 3,4-dihydroxy 2-butanone 4-phosphate synthase / GTP cyclohydrolase II: Btoyo_1356.
(2) 2,5-Diamino-6-(5-phospho-D-ribosylamino)pyrimidin-4(3H)-one <=> 5-Amino-6-(5'-phosphoribosylamino)uracil. 2,5-Diamino-6-(5-phospho-D-ribosylamino)pyrimidin-4(3H)-one + H2O <=> 5-Amino-6-(5'-phosphoribosylamino)uracil + Ammonia (R03459, EC 3.5.4.26). Catalysed by diaminohydroxyphosphoribosylaminopyrimidine deaminase / 5-amino-6-(5-phosphoribosylamino)uracil reductase: Btoyo_1354.
(3) 5-Amino-6-(5'-phosphoribosylamino)uracil <=> 5-Amino-6-(5'-phospho-D-ribitylamino)uracil. 5-Amino-6-(5'-phospho-D-ribitylamino)uracil + NADP+ <=> 5-Amino-6-(5'-phosphoribosylamino)uracil + NADPH + H+ (R03458, EC 1.1.1.193). Catalysed by diaminohydroxyphosphoribosylaminopyrimidine deaminase / 5-amino-6-(5-phosphoribosylamino)uracil reductase: Btoyo_1354.
(4) 5-Amino-6-(5'-phospho-D-ribitylamino)uracil <=> 5-Amino-6-(1-D-ribitylamino)uracil. 5-Amino-6-(5'-phospho-D-ribitylamino)uracil + H2O <=> 5-Amino-6-(1-D-ribitylamino)uracil + Orthophosphate (R07280, EC 3.1.3.104). Catalysed by 5-amino-6-(5-phospho-D-ribitylamino)uracil phosphatase: Btoyo_3807.
(5) New starting compound: D-Ribulose 5-phosphate <=> L-3,4-Dihydroxybutan-2-one 4-phosphate. D-Ribulose 5-phosphate <=> L-3,4-Dihydroxybutan-2-one 4-phosphate + Formate (R07281, EC 4.1.99.12). Catalysed by 3,4-dihydroxy 2-butanone 4-phosphate synthase / GTP cyclohydrolase II: Btoyo_1356.
(6) 5-Amino-6-(1-D-ribitylamino)uracil + L-3,4-Dihydroxybutan-2-one 4-phosphate <=> 6,7-Dimethyl-8-(D-ribityl)lumazine. 5-Amino-6-(1-D-ribitylamino)uracil + L-3,4-Dihydroxybutan-2-one 4-phosphate <=> 6,7-Dimethyl-8-(D-ribityl)lumazine + 2 H2O + Orthophosphate (R04457, EC 2.5.1.78). Catalysed by 6,7-dimethyl-8-ribityllumazine synthase: Btoyo_1357.
(7) 6,7-Dimethyl-8-(D-ribityl)lumazine <=> Riboflavin. 2 6,7-Dimethyl-8-(D-ribityl)lumazine <=> Riboflavin + 5-Amino-6-(1-D-ribitylamino)uracil (R00066, EC 2.5.1.9). Catalysed by riboflavin synthase: Btoyo_1355.
(8) Riboflavin <=> FMN. ATP + Riboflavin <=> ADP + FMN (R00549, EC 2.7.1.26). Catalysed by riboflavin kinase / FMN adenylyltransferase: Btoyo_1044.
(9) FMN <=> FAD. ATP + FMN <=> Diphosphate + FAD (R00161, EC 2.7.7.2). Catalysed by riboflavin kinase / FMN adenylyltransferase: Btoyo_1044.

Reaction sequence 14:
(1) Oxaloacetate <=> Phosphoenolpyruvate. ATP + Oxaloacetate <=> ADP + Phosphoenolpyruvate + CO2 (R00341, EC 4.1.1.49). Catalysed by phosphoenolpyruvate carboxykinase (ATP): Btoyo_2004.
(2) Phosphoenolpyruvate <=> 2-Phospho-D-glycerate. Reaction R00658 (Btoyo_2336), as in step 9 of reaction sequence 8.
(3) 2-Phospho-D-glycerate <=> 3-Phospho-D-glycerate. Reaction R01518 (Btoyo_0980, Btoyo_2213, Btoyo_4324, Btoyo_4631, Btoyo_2337), as in step 8 of reaction sequence 8.
(4) 3-Phospho-D-glycerate <=> 3-Phospho-D-glyceroyl phosphate. Reaction R01512 (Btoyo_2339), as in step 7 of reaction sequence 8.
(5) 3-Phospho-D-glyceroyl phosphate <=> D-Glyceraldehyde 3-phosphate. Reaction R01061 (Btoyo_2340, Btoyo_1820), as in step 6 of reaction sequence 8. Alternatively: Reaction R01063 (Btoyo_1820), as in step 6 of reaction sequence 8.
(6) D-Glyceraldehyde 3-phosphate <=> Glycerone phosphate. Reaction R01015 (Btoyo_2338), as in step 5 of reaction sequence 8.
(7) Glycerone phosphate + D-Glyceraldehyde 3-phosphate <=> D-Fructose 1,6-bisphosphate. Reaction R01068 (Btoyo_2537), as in step 4 of reaction sequence 8.
(8) D-Fructose 1,6-bisphosphate <=> D-Fructose 6-phosphate. D-Fructose 1,6-bisphosphate + H2O <=> D-Fructose 6-phosphate + Orthophosphate (R00762, EC 3.1.3.11). Catalysed by fructose-1,6-bisphosphatase II: Btoyo_2204, Btoyo_2535.

Reaction sequence 15:
(1) Chorismate <=> Isochorismate (R01717, EC 5.4.4.2). Catalysed by isochorismate synthase: Btoyo_4931; menaquinone-specific isochorismate synthase: Btoyo_2099.
(2) Isochorismate <=> 2-Succinyl-5-enolpyruvyl-6-hydroxy-3-cyclohexene-1-carboxylate. Isochorismate + 2-Oxoglutarate <=> 2-Succinyl-5-enolpyruvyl-6-hydroxy-3-cyclohexene-1-carboxylate + CO2 (R08165, EC 2.2.1.9). Catalysed by 2-succinyl-5-enolpyruvyl-6-hydroxy-3-cyclohexene-1-carboxylate synthase: Btoyo_2098.
(3) 2-Succinyl-5-enolpyruvyl-6-hydroxy-3-cyclohexene-1-carboxylate <=> (1R,6R)-6-Hydroxy-2-succinylcyclohexa-2,4-diene-1-carboxylate. 2-Succinyl-5-enolpyruvyl-6-hydroxy-3-cyclohexene-1-carboxylate <=> (1R,6R)-6-Hydroxy-2-succinylcyclohexa-2,4-diene-1-carboxylate + Pyruvate (R08166, EC 4.2.99.20). Catalysed by 2-succinyl-6-hydroxy-2,4-cyclohexadiene-1-carboxylate synthase: Btoyo_2097.
(4) (1R,6R)-6-Hydroxy-2-succinylcyclohexa-2,4-diene-1-carboxylate <=> 2-Succinylbenzoate. 2-Succinylbenzoate + H2O <=> (1R,6R)-6-Hydroxy-2-succinylcyclohexa-2,4-diene-1-carboxylate (R04031, EC 4.2.1.113). Catalysed by o-succinylbenzoate synthase: Btoyo_2094.
(5) 2-Succinylbenzoate <=> 2-Succinylbenzoyl-CoA. ATP + 2-Succinylbenzoate + CoA <=> AMP + Diphosphate + 2-Succinylbenzoyl-CoA (R04030, EC 6.2.1.26). Catalysed by o-succinylbenzoate---CoA ligase: Btoyo_2095.
(6) 2-Succinylbenzoyl-CoA <=> 1,4-Dihydroxy-2-naphthoyl-CoA. 2-Succinylbenzoyl-CoA <=> 1,4-Dihydroxy-2-naphthoyl-CoA + H2O (R07263, EC 4.1.3.36). Catalysed by naphthoate synthase: Btoyo_2096.
(7) 1,4-Dihydroxy-2-naphthoyl-CoA <=> 1,4-Dihydroxy-2-naphthoate. 1,4-Dihydroxy-2-naphthoyl-CoA + H2O <=> 1,4-Dihydroxy-2-naphthoate + CoA (R07262, EC 3.1.2.28). Catalysed by 1,4-dihydroxy-2-naphthoyl-CoA hydrolase: Btoyo_2161.
(8) 1,4-Dihydroxy-2-naphthoate + all-trans-Polyprenyl diphosphate <=> Demethylmenaquinol. all-trans-Polyprenyl diphosphate + 1,4-Dihydroxy-2-naphthoate <=> Demethylmenaquinol + Diphosphate + CO2 (R10757, EC 2.5.1.74). Catalysed by 1,4-dihydroxy-2-naphthoate polyprenyltransferase: Btoyo_0421, Btoyo_2100.
(9) Demethylmenaquinol <=> Menaquinol. Demethylmenaquinol + S-Adenosyl-L-methionine <=> Menaquinol + S-Adenosyl-L-homocysteine (R09736, EC 2.1.1.163). Catalysed by demethylmenaquinone methyltransferase / 2-methoxy-6-polyprenyl-1,4-benzoquinol methylase: Btoyo_4150.

Reaction sequence 16:
(1) D-Glyceraldehyde 3-phosphate + Pyruvate <=> 1-Deoxy-D-xylulose 5-phosphate. Pyruvate + D-Glyceraldehyde 3-phosphate <=> 1-Deoxy-D-xylulose 5-phosphate + CO2 (R05636, EC 2.2.1.7). Catalysed by 1-deoxy-D-xylulose-5-phosphate synthase: Btoyo_1420.
(2) 1-Deoxy-D-xylulose 5-phosphate <=> 2-C-Methyl-D-erythritol 4-phosphate. 2-C-Methyl-D-erythritol 4-phosphate + NADP+ <=> 1-Deoxy-D-xylulose 5-phosphate + NADPH + H+ (R05688, EC 1.1.1.267). Catalysed by 1-deoxy-D-xylulose-5-phosphate reductoisomerase: Btoyo_0576, Btoyo_1056.
(3) 2-C-Methyl-D-erythritol 4-phosphate <=> 4-(Cytidine 5'-diphospho)-2-C-methyl-D-erythritol. 2-C-Methyl-D-erythritol 4-phosphate + CTP <=> 4-(Cytidine 5'-diphospho)-2-C-methyl-D-erythritol + Diphosphate (R05633, EC 2.7.7.60). Catalysed by 2-C-methyl-D-erythritol 4-phosphate cytidylyltransferase: Btoyo_2787.
(4) 4-(Cytidine 5'-diphospho)-2-C-methyl-D-erythritol <=> 2-Phospho-4-(cytidine 5'-diphospho)-2-C-methyl-D-erythritol. 4-(Cytidine 5'-diphospho)-2-C-methyl-D-erythritol + ATP <=> 2-Phospho-4-(cytidine 5'-diphospho)-2-C-methyl-D-erythritol + ADP (R05634, EC 2.7.1.148). Catalysed by 4-diphosphocytidyl-2-C-methyl-D-erythritol kinase: Btoyo_2740.
(5) 2-Phospho-4-(cytidine 5'-diphospho)-2-C-methyl-D-erythritol <=> 2-C-Methyl-D-erythritol 2,4-cyclodiphosphate. 2-Phospho-4-(cytidine 5'-diphospho)-2-C-methyl-D-erythritol <=> 2-C-Methyl-D-erythritol 2,4-cyclodiphosphate + CMP (R05637, EC 4.6.1.12). Catalysed by 2-C-methyl-D-erythritol 2,4-cyclodiphosphate synthase: Btoyo_2788.
(6) 2-C-Methyl-D-erythritol 2,4-cyclodiphosphate <=> 1-Hydroxy-2-methyl-2-butenyl 4-diphosphate. 2-C-Methyl-D-erythritol 2,4-cyclodiphosphate + 2 Reduced ferredoxin <=> 1-Hydroxy-2-methyl-2-butenyl 4-diphosphate + H2O + 2 Oxidized ferredoxin (R08689, EC 1.17.7.1). Catalysed by (E)-4-hydroxy-3-methylbut-2-enyl-diphosphate synthase: Btoyo_1521. Alternatively: 1-Hydroxy-2-methyl-2-butenyl 4-diphosphate + H2O + Oxidized flavodoxin <=> 2-C-Methyl-D-erythritol 2,4-cyclodiphosphate + Reduced flavodoxin (R10859, EC 1.17.7.3). Catalysed by (E)-4-hydroxy-3-methylbut-2-enyl-diphosphate synthase: Btoyo_1521.
(7) 1-Hydroxy-2-methyl-2-butenyl 4-diphosphate <=> Isopentenyl diphosphate. 1-Hydroxy-2-methyl-2-butenyl 4-diphosphate + 2 Reduced ferredoxin + 2 H+ <=> Isopentenyl diphosphate + 2 Oxidized ferredoxin + H2O (R05884, EC 1.17.7.4). Catalysed by 4-hydroxy-3-methylbut-2-en-1-yl diphosphate reductase: Btoyo_1531.
(8) Isopentenyl diphosphate <=> Dimethylallyl diphosphate (R01123, EC 5.3.3.2). Catalysed by isopentenyl-diphosphate Delta-isomerase: Btoyo_4137.

Reaction sequence 17:
(1) L-Glutamyl-tRNA(Glu) <=> (S)-4-Amino-5-oxopentanoate. L-Glutamyl-tRNA(Glu) + NADPH + H+ <=> (S)-4-Amino-5-oxopentanoate + tRNA(Glu) + NADP+ (R04109, EC 1.2.1.70). Catalysed by glutamyl-tRNA reductase: Btoyo_1705.
(2) (S)-4-Amino-5-oxopentanoate <=> 5-Aminolevulinate. 5-Aminolevulinate <=> (S)-4-Amino-5-oxopentanoate (R02272, EC 5.4.3.8). Catalysed by glutamate-1-semialdehyde 2,1-aminomutase: Btoyo_1700, Btoyo_3192.
(3) 5-Aminolevulinate <=> Porphobilinogen. 2 5-Aminolevulinate <=> Porphobilinogen + 2 H2O (R00036, EC 4.2.1.24). Catalysed by porphobilinogen synthase: Btoyo_1701.
(4) Porphobilinogen <=> Hydroxymethylbilane. 4 Porphobilinogen + H2O <=> Hydroxymethylbilane + 4 Ammonia (R00084, EC 2.5.1.61). Catalysed by hydroxymethylbilane synthase: Btoyo_1703.
(5) Hydroxymethylbilane <=> Uroporphyrinogen III. Hydroxymethylbilane <=> Uroporphyrinogen III + H2O (R03165, EC 4.2.1.75). Catalysed by uroporphyrinogen-III synthase: Btoyo_1702; uroporphyrinogen III methyltransferase / synthase: Btoyo_4711.
(6) Uroporphyrinogen III <=> Coproporphyrinogen III. Uroporphyrinogen III <=> Coproporphyrinogen III + 4 CO2 (R03197, EC 4.1.1.37). Catalysed by uroporphyrinogen decarboxylase: Btoyo_3730.
(7) Coproporphyrinogen III <=> Coproporphyrin III. Coproporphyrinogen III + 3 Oxygen <=> Coproporphyrin III + 3 Hydrogen peroxide (R04178, EC 1.3.3.15). Catalysed by protoporphyrinogen/coproporphyrinogen III oxidase: Btoyo_3732.
(8) Coproporphyrin III <=> Fe-coproporphyrin III. Fe-coproporphyrin III + 2 H+ <=> Coproporphyrin III + Fe2+ (R11329, EC 4.99.1.9). Catalysed by protoporphyrin/coproporphyrin ferrochelatase: Btoyo_3731, Btoyo_3794.
(9) Fe-coproporphyrin III <=> Heme. Fe-coproporphyrin III + 2 Hydrogen peroxide <=> Heme + 2 CO2 + 4 H2O (R11522, EC 1.3.98.5). Catalysed by hydrogen peroxide-dependent heme synthase: Btoyo_2584.

Reaction sequence 18:
(1) ADP <=> dADP. dADP + Thioredoxin disulfide + H2O <=> Thioredoxin + ADP (R02017, EC 1.17.4.1). Catalysed by ribonucleoside-diphosphate reductase alpha chain: Btoyo_3989, Btoyo_3990; ribonucleoside-diphosphate reductase beta chain: Btoyo_3991.
(2) dADP <=> dATP. ATP + dADP <=> ADP + dATP (R01137, EC 2.7.4.6). Catalysed by nucleoside-diphosphate kinase: Btoyo_4152.
(3) New starting compound: GDP <=> dGDP. dGDP + Thioredoxin disulfide + H2O <=> GDP + Thioredoxin (R02019, EC 1.17.4.1). Catalysed by ribonucleoside-diphosphate reductase alpha chain: Btoyo_3989, Btoyo_3990; ribonucleoside-diphosphate reductase beta chain: Btoyo_3991.
(4) dGDP <=> dGTP. ATP + dGDP <=> ADP + dGTP (R01857, EC 2.7.4.6). Catalysed by nucleoside-diphosphate kinase: Btoyo_4152.
(5) New starting compound: CDP <=> dCDP. dCDP + Thioredoxin disulfide + H2O <=> Thioredoxin + CDP (R02024, EC 1.17.4.1). Catalysed by ribonucleoside-diphosphate reductase alpha chain: Btoyo_3989, Btoyo_3990; ribonucleoside-diphosphate reductase beta chain: Btoyo_3991.
(6) dCDP <=> dCTP. ATP + dCDP <=> ADP + dCTP (R02326, EC 2.7.4.6). Catalysed by nucleoside-diphosphate kinase: Btoyo_4152.
(7) New starting compound: UDP <=> dUDP. dUDP + Thioredoxin disulfide + H2O <=> Thioredoxin + UDP (R02018, EC 1.17.4.1). Catalysed by ribonucleoside-diphosphate reductase alpha chain: Btoyo_3989, Btoyo_3990; ribonucleoside-diphosphate reductase beta chain: Btoyo_3991.
(8) dUDP <=> dUTP. ATP + dUDP <=> ADP + dUTP (R02331, EC 2.7.4.6). Catalysed by nucleoside-diphosphate kinase: Btoyo_4152.

Reaction sequence 19:
(1) L-Glutamyl-tRNA(Glu) <=> (S)-4-Amino-5-oxopentanoate. Reaction R04109 (Btoyo_1705), as in step 1 of reaction sequence 17.
(2) (S)-4-Amino-5-oxopentanoate <=> 5-Aminolevulinate. Reaction R02272 (Btoyo_1700, Btoyo_3192), as in step 2 of reaction sequence 17.
(3) 5-Aminolevulinate <=> Porphobilinogen. Reaction R00036 (Btoyo_1701), as in step 3 of reaction sequence 17.
(4) Porphobilinogen <=> Hydroxymethylbilane. Reaction R00084 (Btoyo_1703), as in step 4 of reaction sequence 17.
(5) Hydroxymethylbilane <=> Uroporphyrinogen III. Reaction R03165 (Btoyo_1702, Btoyo_4711), as in step 5 of reaction sequence 17.
(6) Uroporphyrinogen III <=> Precorrin 2. 2 S-Adenosyl-L-methionine + Uroporphyrinogen III <=> 2 S-Adenosyl-L-homocysteine + Precorrin 2 (R03194, EC 2.1.1.107). Catalysed by uroporphyrin-III C-methyltransferase: Btoyo_4067; uroporphyrinogen III methyltransferase / synthase: Btoyo_4711.
(7) Precorrin 2 <=> Sirohydrochlorin. Precorrin 2 + NAD+ <=> Sirohydrochlorin + NADH + H+ (R03947, EC 1.3.1.76). Catalysed by precorrin-2 dehydrogenase: Btoyo_4069, Btoyo_4709.
(8) Sirohydrochlorin <=> Siroheme. Siroheme + 2 H+ <=> Fe2+ + Sirohydrochlorin (R02864, EC 4.99.1.4). Catalysed by sirohydrochlorin ferrochelatase: Btoyo_4068.

Reaction sequence 20:
(1) GTP <=> Formamidopyrimidine nucleoside triphosphate. Reaction R00428 (Btoyo_4148), as in step 1 of reaction sequence 3.
(2) Formamidopyrimidine nucleoside triphosphate <=> 2,5-Diaminopyrimidine nucleoside triphosphate. Reaction R05046 (Btoyo_4148), as in step 2 of reaction sequence 3.
(3) 2,5-Diaminopyrimidine nucleoside triphosphate <=> 2,5-Diamino-6-(5'-triphosphoryl-3',4'-trihydroxy-2'-oxopentyl)-amino-4-oxopyrimidine. Reaction R05048 (Btoyo_4148), as in step 3 of reaction sequence 3.
(4) 2,5-Diamino-6-(5'-triphosphoryl-3',4'-trihydroxy-2'-oxopentyl)-amino-4-oxopyrimidine <=> 7,8-Dihydroneopterin 3'-triphosphate. Reaction R04639 (Btoyo_4148), as in step 4 of reaction sequence 3.
(5) 7,8-Dihydroneopterin 3'-triphosphate <=> 6-Carboxy-5,6,7,8-tetrahydropterin. 7,8-Dihydroneopterin 3'-triphosphate + H2O <=> 6-Carboxy-5,6,7,8-tetrahydropterin + Acetaldehyde + Triphosphate (R09959, EC 4.1.2.50). Catalysed by 6-pyruvoyltetrahydropterin/6-carboxytetrahydropterin synthase: Btoyo_3980.
(6) 6-Carboxy-5,6,7,8-tetrahydropterin <=> 7-Carboxy-7-carbaguanine. 6-Carboxy-5,6,7,8-tetrahydropterin <=> 7-Carboxy-7-carbaguanine + Ammonia (R10002, EC 4.3.99.3). Catalysed by 7-carboxy-7-deazaguanine synthase: Btoyo_3981.
(7) 7-Carboxy-7-carbaguanine <=> 7-Cyano-7-carbaguanine. 2 ATP + Ammonia + 7-Carboxy-7-carbaguanine <=> 2 AMP + 2 Diphosphate + 7-Cyano-7-carbaguanine (R09978, EC 6.3.4.20). Catalysed by 7-cyano-7-deazaguanine synthase: Btoyo_3979.
(8) 7-Cyano-7-carbaguanine <=> 7-Aminomethyl-7-carbaguanine. 7-Aminomethyl-7-carbaguanine + 2 NADP+ <=> 7-Cyano-7-carbaguanine + 2 NADPH + 2 H+ (R07605, EC 1.7.1.13). Catalysed by 7-cyano-7-deazaguanine reductase: Btoyo_3982.

Reaction sequence 21 (genes listed for only part of it):
(1) Oxaloacetate + Propanoyl-CoA <=> 2-Methylcitrate. 2-Methylcitrate + CoA <=> Propanoyl-CoA + Oxaloacetate + H2O (R00931, EC 2.3.3.5). Catalysed by 2-methylcitrate synthase: Btoyo_1831.
(2) 2-Methylcitrate <=> 2-Methyl-trans-aconitate. Reaction R11263. No gene is listed for this step.
(3) 2-Methyl-trans-aconitate <=> (Z)-But-2-ene-1,2,3-tricarboxylate. Reaction R11264. No gene is listed for this step.
- Alternative to steps 2-3: 2-Methylcitrate <=> (Z)-But-2-ene-1,2,3-tricarboxylate. 2-Methylcitrate <=> (Z)-But-2-ene-1,2,3-tricarboxylate + H2O (R04424, EC 4.2.1.79). Catalysed by 2-methylcitrate dehydratase: Btoyo_4914.
(4) (Z)-But-2-ene-1,2,3-tricarboxylate <=> (2S,3R)-3-Hydroxybutane-1,2,3-tricarboxylate. (2S,3R)-3-Hydroxybutane-1,2,3-tricarboxylate <=> (Z)-But-2-ene-1,2,3-tricarboxylate + H2O (R04425, EC 4.2.1.99). Catalysed by aconitate hydratase A / 2-methylisocitrate dehydratase: Btoyo_0822.
(5) (2S,3R)-3-Hydroxybutane-1,2,3-tricarboxylate <=> Succinate. (2S,3R)-3-Hydroxybutane-1,2,3-tricarboxylate <=> Pyruvate + Succinate (R00409, EC 4.1.3.30). Catalysed by isocitrate/methylisocitrate lyase: Btoyo_3768; methylisocitrate lyase: Btoyo_4915.
(6) Succinate <=> Fumarate. Reaction R02164 (Btoyo_1754, Btoyo_1753, Btoyo_1755), as in step 8 of reaction sequence 2.
(7) Fumarate <=> (S)-Malate. Reaction R01082 (Btoyo_3145, Btoyo_4344), as in step 9 of reaction sequence 2.

This pathway is Metabolic pathways - Bacillus toyonensis.
KEGG pathway bty01100
